Biotin metabolism in Clostridium hathewayi 12489931
Subsystem of AGORA 1.03 Clostridium hathewayi 12489931, a genome-scale metabolic model of Clostridium hathewayi 12489931. It holds 8 reactions and 11 genes.

1. 8-amino-7-oxononanoate synthase (AOXSr), EC 2.3.1.47
   L-alanine + H+ + Pimeloyl-CoA <=> 8-Amino-7-oxononanoate + CO2 + CoA  (cytosol)
   Genes: g.32467.CDS.4678

2. adenosylmethionine-8-amino-7-oxononanoate transaminase (AMAOTr), EC 2.6.1.62
   8-Amino-7-oxononanoate + S-Adenosyl-L-methionine <=> S-Adenosyl-4-methylthio-2-oxobutanoate + 7,8-Diaminononanoate  (cytosol)
   Genes: 999412.4.peg.4665

3. dethiobiotin synthase (DBTS), EC 6.3.3.3
   ATP + CO2 + 7,8-Diaminononanoate => ADP + Dethiobiotin + 3 H+ + phosphate  (cytosol)
   Genes: 999412.4.peg.4666

4. Biotin synthase (BTS4), EC 2.8.1.6
   S-Adenosyl-L-methionine + Dethiobiotin + Sulfur => Biotin + 5-Deoxyadenosine + H+ + L-methionine  (cytosol)
   Genes: 999412.4.peg.4667

5. 8-amino-7-oxononanoate synthase (pimeloyl-ACP) (AOXSr2), EC 2.3.1.47
   L-alanine + H+ + Pimeloyl-ACP <=> 8-Amino-7-oxononanoate + acyl carrier protein + CO2  (cytosol)
   Genes: 999412.4.peg.4662

6. biotin-[acetyl-CoA-carboxylase] ligase, irreversible (BACCLi)
   Biotinyl-5-AMP + Diphosphate => ATP + Biotin + H+  (cytosol)
   Genes: g.32467.CDS.3376

7. biotin-carboxyl-carrier-protein:carbon-dioxide ligase (ADP-forming) (BTNCLi)
   Holocarboxylase (biotin covalent bound to Lys residue of apoC) + ATP + Bicarbonate => ADP + Carboxybiotin-carboxyl-carrier protein + H+ + phosphate  (cytosol)
   Genes: (g.32467.CDS.5691) and (g.32467.CDS.3376) and (g.32467.CDS.3376) and (g.32467.CDS.5609)

8. Biotinidase (Biotin) (BTND1), EC 3.5.1.12
   Biocytin + H2O => Biotin + L-lysinium(1+)  (cytosol)
   Genes: g.32467.CDS.3434 or g.32467.CDS.3080 or g.32467.CDS.1382